AGORA2 Bacillus atrophaeus C89: Unassigned
Organism: Bacillus atrophaeus C89
6 reactions and 6 genes.

1. Oxaloacetate Decarboxylase (OAADC), EC 1.1.1.38, 1.1.1.40, 4.1.1.-, 4.1.1.3
   H+ + Oxaloacetate → CO2 + Pyruvate  (cytosol)
   Genes: UY9_RS03150

2. Propanoate:CoA ligase (AMP-forming) irreversible (r0318i)
   ATP + H+ + Propionate → Propinol adenylate + Diphosphate  (cytosol)
   Genes: UY9_RS00625

3. Propinol Adenylate:Coa Ligase (AMP-Forming) Ec:6.2.1.17 Ec:6.2.1.1 (r0220)
   Propinol adenylate + CoA ⇌ AMP + H+ + Propanoyl-CoA  (cytosol)
   Genes: UY9_RS00625

4. ATP:(R)-Glycerate 3-Phosphotransferase Ec:2.7.1.31 (r0339)
   ATP + D-glycerate → 3-Phospho-D-glycerate + ADP + H+  (cytosol)
   Genes: UY9_RS14075 or WP_003326183.1 or UY9_RS06375

5. Isocitrate:NADP+ Oxidoreductase (Decarboxylating) Ec:1.1.1.42 (r0422)
   Isocitrate + NADP+ ⇌ oxalatosuccinate(3-) + H+ + NADPH  (cytosol)
   Genes: UY9_RS00905

6. Oxalosuccinate:NADP+ Oxidoreductase (Decarboxylating) Ec:1.1.1.42 (r0082)
   oxalatosuccinate(3-) + H+ → 2-Oxoglutarate + CO2  (cytosol)
   Genes: UY9_RS00905